Pathway: Microbial metabolism in diverse environments - Caminibacter mediatlanticus
KEGG pathway cmed01120
Organism: Caminibacter mediatlanticus (Prokaryotes > Bacteria > Campylobacterota > Caminibacter)
The steps and any description are KEGG's general ones. This genome's genes are matched to them by orthology.
Class: Pathway map

Reductive citrate cycle (Arnon-Buchanan cycle) (module M00173, complete in this genome)
1. Acetyl-CoA <=> Pyruvate. 2 Reduced ferredoxin + Acetyl-CoA + CO2 + 2 H+ <=> 2 Oxidized ferredoxin + Pyruvate + CoA (R01196, EC 1.2.7.1, 1.2.7.11). Catalysed by pyruvate ferredoxin oxidoreductase alpha subunit: FE773_03130; pyruvate ferredoxin oxidoreductase beta subunit: FE773_03135; pyruvate ferredoxin oxidoreductase delta subunit: FE773_03125; pyruvate ferredoxin oxidoreductase gamma subunit: FE773_03120; 2-oxoglutarate/2-oxoacid ferredoxin oxidoreductase subunit alpha: FE773_05190; 2-oxoglutarate/2-oxoacid ferredoxin oxidoreductase subunit beta: FE773_05195.
2. Pyruvate <=> Phosphoenolpyruvate. ATP + Pyruvate + H2O <=> AMP + Phosphoenolpyruvate + Orthophosphate (R00199, EC 2.7.9.2). Catalysed by pyruvate, water dikinase: ppsA (FE773_06040).
3. Phosphoenolpyruvate <=> Oxaloacetate. Reaction R00345. No gene is listed for this step.
Alternative to steps 2-3: Pyruvate <=> Oxaloacetate. ATP + Pyruvate + HCO3- <=> ADP + Orthophosphate + Oxaloacetate (R00344, EC 6.4.1.1). Catalysed by pyruvate carboxylase subunit A: FE773_05640; pyruvate carboxylase subunit B: FE773_05635.
4. Oxaloacetate <=> (S)-Malate. (S)-Malate + NAD+ <=> Oxaloacetate + NADH + H+ (R00342, EC 1.1.1.37). Catalysed by malate dehydrogenase: FE773_05160.
5. (S)-Malate <=> Fumarate. (S)-Malate <=> Fumarate + H2O (R01082, EC 4.2.1.2). Catalysed by fumarate hydratase subunit alpha: FE773_05165; fumarate hydratase subunit beta: FE773_05170.
6. Fumarate <=> Succinate. Quinone + Succinate <=> Hydroquinone + Fumarate (R02164, EC 1.3.5.1). Catalysed by succinate dehydrogenase flavoprotein subunit: FE773_06905, FE773_07265; succinate dehydrogenase iron-sulfur subunit: sdhB (FE773_06900); succinate dehydrogenase cytochrome b subunit: FE773_06895.
7. Succinate <=> Succinyl-CoA. ATP + Succinate + CoA <=> ADP + Orthophosphate + Succinyl-CoA (R00405, EC 6.2.1.5). Catalysed by succinyl-CoA synthetase alpha subunit: sucD (FE773_05180); succinyl-CoA synthetase beta subunit: sucC (FE773_05175).
8. Succinyl-CoA <=> 2-Oxoglutarate. 2 Reduced ferredoxin + Succinyl-CoA + CO2 + 2 H+ <=> 2 Oxidized ferredoxin + 2-Oxoglutarate + CoA (R01197, EC 1.2.7.11, 1.2.7.3). Catalysed by 2-oxoglutarate/2-oxoacid ferredoxin oxidoreductase subunit alpha: FE773_05190; 2-oxoglutarate/2-oxoacid ferredoxin oxidoreductase subunit beta: FE773_05195; 2-oxoglutarate ferredoxin oxidoreductase subunit delta: FE773_05185; 2-oxoglutarate ferredoxin oxidoreductase subunit gamma: oorC (FE773_05200).
9. 2-Oxoglutarate <=> Isocitrate. Isocitrate + NADP+ <=> 2-Oxoglutarate + CO2 + NADPH + H+ (R00267, EC 1.1.1.42). Catalysed by isocitrate dehydrogenase: FE773_05155.
10. Isocitrate <=> cis-Aconitate. Isocitrate <=> cis-Aconitate + H2O (R01900, EC 4.2.1.3). Catalysed by aconitate hydratase 2 / 2-methylisocitrate dehydratase: acnB (FE773_02120).
11. cis-Aconitate <=> Citrate. Citrate <=> cis-Aconitate + H2O (R01325, EC 4.2.1.3). Catalysed by aconitate hydratase 2 / 2-methylisocitrate dehydratase: acnB.
12. Citrate <=> (3S)-Citryl-CoA. Reaction R01322. No gene is listed for this step.
13. (3S)-Citryl-CoA <=> Oxaloacetate + Acetyl-CoA. Reaction R00354. No gene is listed for this step.
Alternative to steps 12-13: Citrate <=> Acetyl-CoA. ATP + Citrate + CoA <=> ADP + Orthophosphate + Acetyl-CoA + Oxaloacetate (R00352, EC 2.3.3.8). Catalysed by ATP-citrate lyase alpha-subunit: FE773_04940; ATP-citrate lyase beta-subunit: FE773_04935.

Pentose phosphate pathway, non-oxidative phase, fructose-6P => ribose-5P (module M00007, complete in this genome)
1. D-Fructose 6-phosphate + D-Glyceraldehyde 3-phosphate <=> D-Erythrose 4-phosphate + D-Xylulose 5-phosphate (R01067, EC 2.2.1.1). Catalysed by transketolase: tkt (FE773_01630).
2. D-Erythrose 4-phosphate + D-Fructose 6-phosphate <=> Sedoheptulose 7-phosphate + D-Glyceraldehyde 3-phosphate. Sedoheptulose 7-phosphate + D-Glyceraldehyde 3-phosphate <=> D-Erythrose 4-phosphate + D-Fructose 6-phosphate (R08575, EC 2.2.1.2). Catalysed by transaldolase: FE773_04505.
3. Sedoheptulose 7-phosphate + D-Glyceraldehyde 3-phosphate <=> D-Ribose 5-phosphate + D-Xylulose 5-phosphate (R01641, EC 2.2.1.1). Catalysed by transketolase: tkt.
4. D-Xylulose 5-phosphate <=> D-Ribulose 5-phosphate. D-Ribulose 5-phosphate <=> D-Xylulose 5-phosphate (R01529, EC 5.1.3.1). Catalysed by ribulose-phosphate 3-epimerase: rpe (FE773_03075).
5. D-Ribulose 5-phosphate <=> D-Ribose 5-phosphate. D-Ribose 5-phosphate <=> D-Ribulose 5-phosphate (R01056, EC 5.3.1.6). Catalysed by ribose 5-phosphate isomerase B: rpiB (FE773_05300).

Assimilatory nitrate reduction, nitrate => ammonia (module M00531, complete in this genome)
1. Nitrate <=> Nitrite. Nitrite + H2O + 2 Oxidized ferredoxin <=> Nitrate + 2 Reduced ferredoxin (R00791, EC 1.7.7.2). Catalysed by ferredoxin-nitrate reductase: FE773_05415, FE773_06995. Alternatively: Nitrite + Acceptor + H2O <=> Nitrate + Reduced acceptor (R00798, EC 1.7.99.-). Catalysed by nitrate reductase (cytochrome): napA (FE773_04000); nitrate reductase (cytochrome), electron transfer subunit: FE773_03985.
2. Nitrite <=> Ammonia. Ammonia + 2 H2O + 6 Oxidized ferredoxin <=> Nitrite + 6 Reduced ferredoxin + 6 H+ (R00790, EC 1.7.7.1). Catalysed by ferredoxin-nitrite reductase: FE773_05370.

Reductive pentose phosphate cycle (Calvin cycle) (module M00165, partly present)
1. CO2 + D-Ribulose 1,5-bisphosphate <=> 3-Phospho-D-glycerate. Reaction R00024. No gene is listed for this step.
2. 3-Phospho-D-glycerate <=> 3-Phospho-D-glyceroyl phosphate. ATP + 3-Phospho-D-glycerate <=> ADP + 3-Phospho-D-glyceroyl phosphate (R01512, EC 2.7.2.3). Catalysed by phosphoglycerate kinase: FE773_03230.
3. 3-Phospho-D-glyceroyl phosphate <=> D-Glyceraldehyde 3-phosphate. D-Glyceraldehyde 3-phosphate + Orthophosphate + NAD+ <=> 3-Phospho-D-glyceroyl phosphate + NADH + H+ (R01061, EC 1.2.1.12). Catalysed by glyceraldehyde 3-phosphate dehydrogenase (phosphorylating): gap (FE773_03225), gap (FE773_03825).
4. D-Glyceraldehyde 3-phosphate <=> Glycerone phosphate (R01015, EC 5.3.1.1). Catalysed by triosephosphate isomerase (TIM): FE773_03235.
5. D-Glyceraldehyde 3-phosphate + Glycerone phosphate <=> D-Fructose 1,6-bisphosphate. D-Fructose 1,6-bisphosphate <=> Glycerone phosphate + D-Glyceraldehyde 3-phosphate (R01068, EC 4.1.2.13). Catalysed by fructose-bisphosphate aldolase, class II: fbaA (FE773_03680).
6. D-Fructose 1,6-bisphosphate <=> D-Fructose 6-phosphate. D-Fructose 1,6-bisphosphate + H2O <=> D-Fructose 6-phosphate + Orthophosphate (R00762, EC 3.1.3.11). Catalysed by fructose-1,6-bisphosphatase I: FE773_05110.
7. D-Fructose 6-phosphate + D-Glyceraldehyde 3-phosphate <=> D-Erythrose 4-phosphate + D-Xylulose 5-phosphate. Reaction R01067 (tkt), as in step 1 of module M00007.
8. D-Erythrose 4-phosphate + Glycerone phosphate <=> Sedoheptulose 1,7-bisphosphate. Sedoheptulose 1,7-bisphosphate <=> Glycerone phosphate + D-Erythrose 4-phosphate (R01829, EC 4.1.2.13). Catalysed by fructose-bisphosphate aldolase, class II: fbaA.
9. From the product of step 7: D-Erythrose 4-phosphate + D-Fructose 6-phosphate <=> Sedoheptulose 7-phosphate + D-Glyceraldehyde 3-phosphate. Reaction R08575 (FE773_04505), as in step 2 of module M00007.
10. From the product of step 8: Sedoheptulose 1,7-bisphosphate <=> Sedoheptulose 7-phosphate. Reaction R01845. No gene is listed for this step.
11. Sedoheptulose 7-phosphate + D-Glyceraldehyde 3-phosphate <=> D-Ribose 5-phosphate + D-Xylulose 5-phosphate. Reaction R01641 (tkt), as in step 3 of module M00007.
12. D-Ribose 5-phosphate <=> D-Ribulose 5-phosphate. Reaction R01056 (rpiB), as in step 5 of module M00007.
13. From the product of step 11: D-Xylulose 5-phosphate <=> D-Ribulose 5-phosphate. Reaction R01529 (rpe), as in step 4 of module M00007.
14. D-Ribulose 5-phosphate <=> D-Ribulose 1,5-bisphosphate. Reaction R01523. No gene is listed for this step.

Pentose phosphate pathway (Pentose phosphate cycle) (module M00004, partly present)
1. beta-D-Glucose 6-phosphate <=> D-Glucono-1,5-lactone 6-phosphate. Reaction R02736 or R10907. No gene is listed for this step.
2. D-Glucono-1,5-lactone 6-phosphate <=> 6-Phospho-D-gluconate. Reaction R02035. No gene is listed for this step.
3. 6-Phospho-D-gluconate <=> D-Ribulose 5-phosphate. Reaction R01528 or R10221. No gene is listed for this step.
4. D-Ribulose 5-phosphate <=> D-Xylulose 5-phosphate. Reaction R01529 (rpe), as in step 4 of module M00007.
5. From the product of step 3: D-Ribulose 5-phosphate <=> D-Ribose 5-phosphate. Reaction R01056 (rpiB), as in step 5 of module M00007.
6. D-Ribose 5-phosphate + D-Xylulose 5-phosphate <=> Sedoheptulose 7-phosphate + D-Glyceraldehyde 3-phosphate. Reaction R01641 (tkt), as in step 3 of module M00007.
7. Sedoheptulose 7-phosphate + D-Glyceraldehyde 3-phosphate <=> D-Erythrose 4-phosphate + D-Fructose 6-phosphate. Reaction R08575 (FE773_04505), as in step 2 of module M00007.
8. D-Erythrose 4-phosphate + D-Xylulose 5-phosphate <=> D-Fructose 6-phosphate + D-Glyceraldehyde 3-phosphate. Reaction R01067 (tkt), as in step 1 of module M00007.
9. D-Fructose 6-phosphate <=> alpha-D-Glucose 6-phosphate. alpha-D-Glucose 6-phosphate <=> D-Fructose 6-phosphate (R13199, EC 5.3.1.9). Catalysed by glucose-6-phosphate isomerase: FE773_06010.
10. alpha-D-Glucose 6-phosphate <=> beta-D-Glucose 6-phosphate (R02739, EC 5.3.1.9). Catalysed by glucose-6-phosphate isomerase: FE773_06010.

Further reactions
Acetyl-CoA <=> Malonyl-CoA. ATP + Acetyl-CoA + HCO3- <=> ADP + Orthophosphate + Malonyl-CoA (R00742, EC 6.4.1.2). Catalysed by acetyl-CoA carboxylase, biotin carboxylase subunit: FE773_00990; acetyl-CoA carboxylase carboxyl transferase subunit alpha: accA (FE773_07825); acetyl-CoA carboxylase carboxyl transferase subunit beta: accD (FE773_01020); acetyl-CoA carboxylase biotin carboxyl carrier protein: accB (FE773_00995).
Isocitrate <=> Oxalosuccinate. Isocitrate + NADP+ <=> Oxalosuccinate + NADPH + H+ (R01899, EC 1.1.1.42). Catalysed by isocitrate dehydrogenase: FE773_05155.
Oxalosuccinate <=> 2-Oxoglutarate. Oxalosuccinate <=> 2-Oxoglutarate + CO2 (R00268, EC 1.1.1.42). Catalysed by isocitrate dehydrogenase: FE773_05155.
2-Oxoglutarate <=> L-Glutamate. L-Glutamate + NADP+ + H2O <=> 2-Oxoglutarate + Ammonia + NADPH + H+ (R00248, EC 1.4.1.13). Catalysed by glutamate synthase (NADPH) large chain: gltB (FE773_02210); glutamate synthase (NADPH) small chain: FE773_06910.
Glycine <=> L-Serine. 5,10-Methylenetetrahydrofolate + Glycine + H2O <=> Tetrahydrofolate + L-Serine (R00945, EC 2.1.2.1). Catalysed by glycine hydroxymethyltransferase: FE773_06325.
2-Phospho-D-glycerate <=> Phosphoenolpyruvate. 2-Phospho-D-glycerate <=> Phosphoenolpyruvate + H2O (R00658, EC 4.2.1.11). Catalysed by enolase 1/2/3: eno (FE773_08715).
Coenzyme M 7-mercaptoheptanoylthreonine-phosphate heterodisulfide <=> Coenzyme B + Coenzyme M. Coenzyme B + Coenzyme M + 2 Reduced ferredoxin + 2 CO2 + 2 H+ <=> Coenzyme M 7-mercaptoheptanoylthreonine-phosphate heterodisulfide + 2 Oxidized ferredoxin + 2 Formate (R11944, EC 1.8.98.6). Catalysed by formate dehydrogenase (coenzyme F420) alpha subunit: FE773_08405.
Acetate <=> Acetyl-CoA. ATP + Acetate + CoA <=> AMP + Diphosphate + Acetyl-CoA (R00235, EC 6.2.1.1). Catalysed by acetyl-CoA synthetase: acs (FE773_05610).
CO2 <=> CO. CO + H2O + 2 Oxidized ferredoxin <=> CO2 + 2 Reduced ferredoxin + 2 H+ (R07157, EC 1.2.7.4). Catalysed by anaerobic carbon-monoxide dehydrogenase iron sulfur subunit: FE773_06920.
CO2 <=> Formate. CO2 + Hydrogen <=> Formate (R12754, EC 1.17.98.5). Catalysed by formate dehydrogenase (hydrogenase) / hydrogen-dependent carbon dioxide reductase: FE773_08315.
10-Formyltetrahydrofolate <=> 5,10-Methenyltetrahydrofolate. 5,10-Methenyltetrahydrofolate + H2O <=> 10-Formyltetrahydrofolate + H+ (R01655, EC 3.5.4.9). Catalysed by methylenetetrahydrofolate dehydrogenase (NADP+) / methenyltetrahydrofolate cyclohydrolase: folD (FE773_07590).
5,10-Methenyltetrahydrofolate <=> 5,10-Methylenetetrahydrofolate. 5,10-Methylenetetrahydrofolate + NADP+ <=> 5,10-Methenyltetrahydrofolate + NADPH (R01220, EC 1.5.1.5). Catalysed by methylenetetrahydrofolate dehydrogenase (NADP+) / methenyltetrahydrofolate cyclohydrolase: folD.
(2R)-3-Sulfolactate <=> 3-Sulfopyruvate. (2R)-3-Sulfolactate + NAD+ <=> 3-Sulfopyruvate + NADH + H+ (R07136, EC 1.1.1.37). Catalysed by malate dehydrogenase: FE773_05160.
L-Aspartate <=> 4-Phospho-L-aspartate. ATP + L-Aspartate <=> ADP + 4-Phospho-L-aspartate (R00480, EC 2.7.2.4). Catalysed by aspartate kinase: FE773_05265.
4-Phospho-L-aspartate <=> L-Aspartate 4-semialdehyde. L-Aspartate 4-semialdehyde + Orthophosphate + NADP+ <=> 4-Phospho-L-aspartate + NADPH + H+ (R02291, EC 1.2.1.11). Catalysed by aspartate-semialdehyde dehydrogenase: FE773_06385.
D-Fructose 6-phosphate <=> D-Fructose 1,6-bisphosphate. ATP + D-Fructose 6-phosphate <=> ADP + D-Fructose 1,6-bisphosphate (R00756, EC 2.7.1.11). Catalysed by 6-phosphofructokinase 1: FE773_06015.
Oxaloacetate <=> Phosphoenolpyruvate. ATP + Oxaloacetate <=> ADP + Phosphoenolpyruvate + CO2 (R00341, EC 4.1.1.49). Catalysed by phosphoenolpyruvate carboxykinase (ATP): pckA (FE773_00535).
(S)-Malate <=> Pyruvate + CO2. (S)-Malate + NADP+ <=> Pyruvate + CO2 + NADPH + H+ (R00216, EC 1.1.1.40). Catalysed by malate dehydrogenase (oxaloacetate-decarboxylating)(NADP+): FE773_06125.
Sulfate <=> Adenylyl sulfate. ATP + Sulfate <=> Diphosphate + Adenylyl sulfate (R00529, EC 2.7.7.4). Catalysed by sulfate adenylyltransferase subunit 1: cysN (FE773_05795); sulfate adenylyltransferase subunit 2: cysD (FE773_05790); sulfate adenylyltransferase: FE773_04355.
Adenylyl sulfate <=> 3'-Phosphoadenylyl sulfate. ATP + Adenylyl sulfate <=> ADP + 3'-Phosphoadenylyl sulfate (R00509, EC 2.7.1.25). Catalysed by adenylylsulfate kinase: cysC (FE773_05800), cysC (FE773_05805).
Hydroxylamine <=> Nitrite. Hydroxylamine + H2O + 4 Ferricytochrome c <=> Nitrite + 4 Ferrocytochrome c + 5 H+ (R10164, EC 1.7.2.6). Catalysed by hydroxylamine dehydrogenase: FE773_03965.
Hydrogen sulfide <=> Sulfur. Hydrogen sulfide + 2 Ferricytochrome c <=> Sulfur + 2 Ferrocytochrome c + 2 H+ (R09499, EC 1.8.2.3). Catalysed by sulfide dehydrogenase [flavocytochrome c] flavoprotein chain: FE773_02515; cytochrome subunit of sulfide dehydrogenase: FE773_03960.
(Z)-But-2-ene-1,2,3-tricarboxylate <=> (2S,3R)-3-Hydroxybutane-1,2,3-tricarboxylate. (2S,3R)-3-Hydroxybutane-1,2,3-tricarboxylate <=> (Z)-But-2-ene-1,2,3-tricarboxylate + H2O (R04425, EC 4.2.1.99). Catalysed by aconitate hydratase 2 / 2-methylisocitrate dehydratase: acnB.
Glycolate <=> Glyoxylate. Glycolate + Oxygen <=> Glyoxylate + Hydrogen peroxide (R00475, EC 1.1.3.15). Catalysed by glycolate dehydrogenase FAD-linked subunit: FE773_06830; glycolate dehydrogenase iron-sulfur subunit: FE773_03935.
Glycolate <=> Glyoxylate. Glycolate + Acceptor <=> Glyoxylate + Reduced acceptor (R00476, EC 1.1.99.14). Catalysed by glycolate dehydrogenase FAD-linked subunit: FE773_06830; glycolate dehydrogenase iron-sulfur subunit: FE773_03935.
Pyruvate <=> Phosphoenolpyruvate. ATP + Pyruvate <=> ADP + Phosphoenolpyruvate (R00200, EC 2.7.1.40). Catalysed by pyruvate kinase: pyk (FE773_03415).
L-Glutamate <=> L-Glutamine. 2 L-Glutamate + NADP+ <=> L-Glutamine + 2-Oxoglutarate + NADPH + H+ (R00114, EC 1.4.1.13). Catalysed by glutamate synthase (NADPH) large chain: gltB; glutamate synthase (NADPH) small chain: FE773_06910.
L-Glutamate <=> 2-Oxoglutarate. L-Glutamate + NAD+ + H2O <=> 2-Oxoglutarate + Ammonia + NADH + H+ (R00243, EC 1.4.1.2). Catalysed by glutamate dehydrogenase: FE773_05095.
L-Glutamate <=> L-Glutamyl-tRNA(Glu). tRNA(Glu) + L-Glutamate + ATP <=> L-Glutamyl-tRNA(Glu) + Diphosphate + AMP (R05578, EC 6.1.1.17). Catalysed by glutamyl-tRNA synthetase: FE773_00435.
L-Glutamyl-tRNA(Glu) <=> (S)-4-Amino-5-oxopentanoate. L-Glutamyl-tRNA(Glu) + NADPH + H+ <=> (S)-4-Amino-5-oxopentanoate + tRNA(Glu) + NADP+ (R04109, EC 1.2.1.70). Catalysed by glutamyl-tRNA reductase: FE773_04055.
(S)-4-Amino-5-oxopentanoate <=> 5-Aminolevulinate. 5-Aminolevulinate <=> (S)-4-Amino-5-oxopentanoate (R02272, EC 5.4.3.8). Catalysed by glutamate-1-semialdehyde 2,1-aminomutase: hemL (FE773_07355).
5-Aminolevulinate <=> Porphobilinogen. 2 5-Aminolevulinate <=> Porphobilinogen + 2 H2O (R00036, EC 4.2.1.24). Catalysed by porphobilinogen synthase: hemB (FE773_04065).
Porphobilinogen <=> Hydroxymethylbilane. 4 Porphobilinogen + H2O <=> Hydroxymethylbilane + 4 Ammonia (R00084, EC 2.5.1.61). Catalysed by hydroxymethylbilane synthase: hemC (FE773_04070).
Hydroxymethylbilane <=> Uroporphyrinogen III. Hydroxymethylbilane <=> Uroporphyrinogen III + H2O (R03165, EC 4.2.1.75). Catalysed by uroporphyrinogen-III synthase: FE773_05690.
Uroporphyrinogen III <=> Precorrin 2. 2 S-Adenosyl-L-methionine + Uroporphyrinogen III <=> 2 S-Adenosyl-L-homocysteine + Precorrin 2 (R03194, EC 2.1.1.107). Catalysed by uroporphyrin-III C-methyltransferase / precorrin-2 dehydrogenase / sirohydrochlorin ferrochelatase: cobA (FE773_05430).
Precorrin 2 <=> Sirohydrochlorin. Precorrin 2 + NAD+ <=> Sirohydrochlorin + NADH + H+ (R03947, EC 1.3.1.76). Catalysed by uroporphyrin-III C-methyltransferase / precorrin-2 dehydrogenase / sirohydrochlorin ferrochelatase: cobA.
3-Phospho-D-glycerate <=> 3-Phosphonooxypyruvate. 3-Phospho-D-glycerate + NAD+ <=> 3-Phosphonooxypyruvate + NADH + H+ (R01513, EC 1.1.1.95). Catalysed by D-3-phosphoglycerate dehydrogenase / 2-oxoglutarate reductase: FE773_06250.
D-Ribose 5-phosphate <=> 5-Phospho-alpha-D-ribose 1-diphosphate. ATP + D-Ribose 5-phosphate <=> AMP + 5-Phospho-alpha-D-ribose 1-diphosphate (R01049, EC 2.7.6.1). Catalysed by ribose-phosphate pyrophosphokinase: FE773_04325.
L-Serine <=> O-Acetyl-L-serine. L-Serine + Acetyl-CoA <=> O-Acetyl-L-serine + CoA (R00586, EC 2.3.1.30). Catalysed by serine O-acetyltransferase: cysE (FE773_06795).
Hydrogen sulfide + O-Acetyl-L-serine <=> Acetate + L-Cysteine. O-Acetyl-L-serine + Hydrogen sulfide <=> L-Cysteine + Acetate (R00897, EC 2.5.1.47). Catalysed by cysteine synthase: FE773_02180.
L-Serine <=> 5,10-Methylenetetrahydromethanopterin. L-Serine + 5,6,7,8-Tetrahydromethanopterin <=> 5,10-Methylenetetrahydromethanopterin + Glycine + H2O (R09099, EC 2.1.2.1). Catalysed by glycine hydroxymethyltransferase: FE773_06325.
2-Phospho-D-glycerate <=> 3-Phospho-D-glycerate (R01518, EC 5.4.2.11). Catalysed by 2,3-bisphosphoglycerate-dependent phosphoglycerate mutase: gpmA (FE773_06525).
alpha-D-Glucose 6-phosphate <=> beta-D-Fructose 6-phosphate (R02740, EC 5.3.1.9). Catalysed by glucose-6-phosphate isomerase: FE773_06010.
4-Hydroxybenzoate <=> Phenol. 4-Hydroxybenzoate <=> Phenol + CO2 (R01238, EC 4.1.1.61). Catalysed by flavin prenyltransferase: FE773_06780.
Formate <=> CO2. Formate + NAD+ <=> H+ + CO2 + NADH (R00519, EC 1.17.1.9). Catalysed by formate dehydrogenase major subunit: FE773_03340, FE773_08320; formate dehydrogenase iron-sulfur subunit: FE773_08325; formate dehydrogenase subunit gamma: FE773_08330.
Formate <=> CO2. Formate + Coenzyme F420 <=> CO2 + Reduced coenzyme F420 (R10797, EC 1.17.98.3). Catalysed by formate dehydrogenase (coenzyme F420) alpha subunit: FE773_08405.
L-Aspartate 4-semialdehyde <=> (2S,4S)-4-Hydroxy-2,3,4,5-tetrahydrodipicolinate. L-Aspartate 4-semialdehyde + Pyruvate <=> (2S,4S)-4-Hydroxy-2,3,4,5-tetrahydrodipicolinate + H2O (R10147, EC 4.3.3.7). Catalysed by 4-hydroxy-tetrahydrodipicolinate synthase: FE773_05970.
Ammonia <=> L-Glutamine. ATP + L-Glutamate + Ammonia <=> ADP + Orthophosphate + L-Glutamine (R00253, EC 6.3.1.2). Catalysed by glutamine synthetase: glnA (FE773_08005).
3'-Phosphoadenylyl sulfate <=> Adenylyl sulfate. 3'-Phosphoadenylyl sulfate + H2O <=> Adenylyl sulfate + Orthophosphate (R00508, EC 3.1.3.7). Catalysed by 3'(2'), 5'-bisphosphate nucleotidase: cysQ (FE773_05810); bifunctional oligoribonuclease and PAP phosphatase NrnA: FE773_08680.
Hydrogen sulfide <=> Polysulfide. n Hydrogen sulfide + n Quinone <=> Polysulfide + n Hydroquinone (R10152, EC 1.8.5.4). Catalysed by sulfide:quinone oxidoreductase: FE773_05445, FE773_08490.
Thiosulfate <=> Hydrogen sulfide. Thiosulfate + Menaquinol <=> Sulfite + Hydrogen sulfide + Menaquinone (R10149, EC 1.8.5.5). Catalysed by thiosulfate reductase / polysulfide reductase chain A: FE773_08475.
D-Glucose 1-phosphate <=> UDP-glucose. UTP + D-Glucose 1-phosphate <=> Diphosphate + UDP-glucose (R00289, EC 2.7.7.9). Catalysed by UTP--glucose-1-phosphate uridylyltransferase: galU (FE773_01670).
UDP-glucose <=> UDP-glucuronate. UDP-glucose + H2O + 2 NAD+ <=> UDP-glucuronate + 2 NADH + 2 H+ (R00286, EC 1.1.1.22). Catalysed by UDPglucose 6-dehydrogenase: FE773_01675.
O-Phospho-L-serine <=> L-Serine. O-Phospho-L-serine + H2O <=> L-Serine + Orthophosphate (R00582, EC 3.1.3.3). Catalysed by phosphoserine phosphatase: serB (FE773_04500).
D-Fructose 1-phosphate <=> Glycerone phosphate. D-Fructose 1-phosphate <=> Glycerone phosphate + D-Glyceraldehyde (R02568, EC 4.1.2.13). Catalysed by fructose-bisphosphate aldolase, class II: fbaA.
D-Glucose 1-phosphate <=> alpha-D-Glucose 6-phosphate (R00959, EC 5.4.2.2). Catalysed by phosphomannomutase / phosphoglucomutase: FE773_05130.
Benzoyl phosphate <=> Benzoate. Benzoyl phosphate + H2O <=> Benzoate + Orthophosphate (R01421, EC 3.6.1.7). Catalysed by acylphosphatase: FE773_05875.
L-Homoserine <=> O-Phospho-L-homoserine. ATP + L-Homoserine <=> ADP + O-Phospho-L-homoserine (R01771, EC 2.7.1.39). Catalysed by homoserine kinase: FE773_08655.
O-Phospho-L-homoserine <=> L-Threonine. O-Phospho-L-homoserine + H2O <=> L-Threonine + Orthophosphate (R01466, EC 4.2.3.1). Catalysed by threonine synthase: FE773_03310.
L-Homoserine <=> L-Aspartate 4-semialdehyde. L-Homoserine + NAD+ <=> L-Aspartate 4-semialdehyde + NADH + H+ (R01773, EC 1.1.1.3). Catalysed by homoserine dehydrogenase: FE773_03255.
L-Homoserine <=> L-Aspartate 4-semialdehyde. L-Homoserine + NADP+ <=> L-Aspartate 4-semialdehyde + NADPH + H+ (R01775, EC 1.1.1.3). Catalysed by homoserine dehydrogenase: FE773_03255.
L-Homoserine <=> O-Succinyl-L-homoserine. Succinyl-CoA + L-Homoserine <=> CoA + O-Succinyl-L-homoserine (R01777, EC 2.3.1.46). Catalysed by homoserine O-acetyltransferase/O-succinyltransferase: FE773_06470.
N-Succinyl-LL-2,6-diaminoheptanedioate <=> LL-2,6-Diaminoheptanedioate. N-Succinyl-LL-2,6-diaminoheptanedioate + H2O <=> Succinate + LL-2,6-Diaminoheptanedioate (R02734, EC 3.5.1.18). Catalysed by succinyl-diaminopimelate desuccinylase: dapE (FE773_05030).
LL-2,6-Diaminoheptanedioate <=> meso-2,6-Diaminoheptanedioate (R02735, EC 5.1.1.7). Catalysed by diaminopimelate epimerase: FE773_01180.
meso-2,6-Diaminoheptanedioate <=> L-Lysine. meso-2,6-Diaminoheptanedioate <=> L-Lysine + CO2 (R00451, EC 4.1.1.20). Catalysed by diaminopimelate decarboxylase: lysA (FE773_04530), FE773_04895.
L-Fuculose 1-phosphate <=> (S)-Lactaldehyde + Glycerone phosphate. L-Fuculose 1-phosphate <=> Glycerone phosphate + (S)-Lactaldehyde (R02262, EC 4.1.2.17). Catalysed by L-fuculose-phosphate aldolase: FE773_06590.
D-Allose 6-phosphate <=> D-Allulose 6-phosphate (R09030, EC 5.3.1.6). Catalysed by ribose 5-phosphate isomerase B: rpiB.
2,3,4,5-Tetrahydrodipicolinate <=> (2S,4S)-4-Hydroxy-2,3,4,5-tetrahydrodipicolinate. 2,3,4,5-Tetrahydrodipicolinate + NAD+ + H2O <=> (2S,4S)-4-Hydroxy-2,3,4,5-tetrahydrodipicolinate + NADH + H+ (R04198, EC 1.17.1.8). Catalysed by 4-hydroxy-tetrahydrodipicolinate reductase: FE773_08515.
2,3,4,5-Tetrahydrodipicolinate <=> (2S,4S)-4-Hydroxy-2,3,4,5-tetrahydrodipicolinate. 2,3,4,5-Tetrahydrodipicolinate + NADP+ + H2O <=> (2S,4S)-4-Hydroxy-2,3,4,5-tetrahydrodipicolinate + NADPH + H+ (R04199, EC 1.17.1.8). Catalysed by 4-hydroxy-tetrahydrodipicolinate reductase: FE773_08515.
2,3,4,5-Tetrahydrodipicolinate <=> N-Succinyl-2-L-amino-6-oxoheptanedioate. Succinyl-CoA + 2,3,4,5-Tetrahydrodipicolinate + H2O <=> CoA + N-Succinyl-2-L-amino-6-oxoheptanedioate (R04365, EC 2.3.1.117). Catalysed by 2,3,4,5-tetrahydropyridine-2,6-dicarboxylate N-succinyltransferase: FE773_02150.
N-Succinyl-LL-2,6-diaminoheptanedioate <=> N-Succinyl-2-L-amino-6-oxoheptanedioate. N-Succinyl-LL-2,6-diaminoheptanedioate + 2-Oxoglutarate <=> N-Succinyl-2-L-amino-6-oxoheptanedioate + L-Glutamate (R04475, EC 2.6.1.17). Catalysed by acetylornithine/N-succinyldiaminopimelate aminotransferase: FE773_07275.
2,4-Diamino-6-nitrotoluene <=> 2,4-Diamino-6-hydroxylaminotoluene (R08034, EC 1.12.99.6, 1.2.7.1). Catalysed by pyruvate ferredoxin oxidoreductase alpha subunit: FE773_03130; pyruvate ferredoxin oxidoreductase beta subunit: FE773_03135; pyruvate ferredoxin oxidoreductase delta subunit: FE773_03125; pyruvate ferredoxin oxidoreductase gamma subunit: FE773_03120; anaerobic carbon-monoxide dehydrogenase iron sulfur subunit: FE773_06920; uptake hydrogenase small subunit: FE773_04105.

Modules complete in this genome
Pentose phosphate pathway, non-oxidative phase, fructose-6P => ribose-5P (M00007)
Reductive citrate cycle (Arnon-Buchanan cycle) (M00173)
Assimilatory nitrate reduction, nitrate => ammonia (M00531)
Sulfide oxidation, sulfide => sulfur (M00985)
